EMBL GEMs Marmoricola scoriae DSM 22127: Carbohydrates and related molecules
Organism: Marmoricola scoriae DSM 22127
5 reactions and 2 genes.
The model file names no subsystems; reactions are grouped by the subsystem or pathway that their identifiers have in BiGG, VMH, KEGG or MetaCyc, so a group may be only a fragment of its pathway.

reaction | equation | compartment | EC | gene rule | PMID
Aldehyde dehydrogenase  propanal  NAD | H2O + NAD+ + Propanal => 2 H+ + NADH + Propionate (n-C3:0) | cytosol | - | WP_091728226.1 | -
Aldehyde dehydrogenase  aminoacetaldehyde  NAD | H2O + NAD+ + Aminoacetaldehyde => Glycine + H+ + NADH | cytosol | - | WP_091728226.1 | -
Aldehyde dehydrogenase  hexanal  NAD | H2O + NAD+ + Hexanal => 2 H+ + Hexanoate (n-C6:0) + NADH | cytosol | 1.2.1.3, 1.2.1.36, 1.2.1.48 | WP_091728226.1 | -
Maltodextrin glucosidase  dextrin | 2 H2O + Dextrin => 2 D-Glucose | cytosol | - | WP_091730693.1 | -
B phosphoglucomutase | Beta D glucose 6 phosphate <=> Beta D Glucose 1 phosphate | cytosol | 5.4.2.6 | - | -